Model Exported from COBRA Toolbox (hongzhonglu/yeast_GEM_multi_omics_analysis): Sphingolipid metabolism
Organism: Saccharomyces cerevisiae S288C
12 reactions and 8 genes.

reaction | equation | compartment | EC | gene rule | PMID
3-dehydrosphinganine reductase | 3-ketosphinganine + H+ + NADPH -> NADP(+) + sphinganine | cytoplasm | - | TSC10 | -
ceramide-1 synthase (24C) | sphinganine + tetracosanoyl-CoA -> ceramide-1 (C24) + CoA + H+ | cytoplasm | - | LAC1 and LAG1 and LIP1 | -
ceramide-1 hydroxylase (24C) | ceramide-1 (C24) + H+ + NADPH + oxygen -> ceramide-2 (C24) + H2O + NADP(+) | cytoplasm | - | SUR2 | -
ceramide-1 synthase (26C) | hexacosanoyl-CoA + sphinganine -> ceramide-1 (C26) + CoA + H+ | cytoplasm | - | LAC1 and LAG1 and LIP1 | -
ceramide-1 hydroxylase (26C) | ceramide-1 (C26) + H+ + NADPH + oxygen -> ceramide-2 (C26) + H2O + NADP(+) | cytoplasm | - | SUR2 | -
phytosphingosine synthesis | H+ + NADPH + oxygen + sphinganine -> H2O + NADP(+) + phytosphingosine | cytoplasm | - | SUR2 | -
ceramide-2 synthase (24C) | phytosphingosine + tetracosanoyl-CoA -> ceramide-2 (C24) + CoA + H+ | cytoplasm | - | LAC1 and LAG1 and LIP1 | -
ceramide-2 synthase (26C) | hexacosanoyl-CoA + phytosphingosine -> ceramide-2 (C26) + CoA + H+ | cytoplasm | - | LAC1 and LAG1 and LIP1 | -
Phytosphingosine phosphate lyase | phytosphingosine 1-phosphate -> 2-hydroxyhexadecanal + O-phosphoethanolamine | cytoplasm | - | DPL1 | -
sphinganine phosphate lyase | sphinganine 1-phosphate -> hexadecanal + O-phosphoethanolamine | cytoplasm | - | DPL1 | -
sphingoid base-phosphate phosphatase (phytosphingosine 1-phosphate) | H2O + phytosphingosine 1-phosphate -> phosphate + phytosphingosine | cytoplasm | - | LCB3 or YSR3 | -
sphingoid base-phosphate phosphatase (sphinganine 1-phosphatase) | H2O + sphinganine 1-phosphate -> phosphate + sphinganine | cytoplasm | - | LCB3 or YSR3 | -

Genes: TSC10, SUR2, LAC1, LAG1, LIP1, DPL1, LCB3, YSR3